One subsystem of 889201.20 (emmamglass/ProbioticsAndWomensHealth), a genome-scale metabolic model of Streptococcus cristatus ATCC 51100: 5 reactions and 6 genes.
The model file names no subsystems; reactions are grouped by the subsystem or pathway that their identifiers have in BiGG, VMH, KEGG or MetaCyc, so a group may be only a fragment of its pathway.
Gene identifiers with a prefix, such as soi:I872_04135, appear to be sequence matches in KEGG and can belong to other species.

reaction | equation | compartment | EC | gene rule | PMID
Cytosol Aminopeptidase | R-S-Cysteinylglycine + H2O <-> R-S-Alanine + Glycine | cytosol | 3.4.11.1, 3.4.11.2, 3.4.11.23 | soi:I872_04135 | -
L-cysteinylglycine dipeptidase | Cys-Gly + H2O <-> Glycine + L-Cysteine | cytosol | 3.4.11.1, 3.4.11.2, 3.4.11.23 | soi:I872_04135 | -
Gamma-Glutamylcysteine Synthetase | ATP + L-Glutamate + L-Cysteine -> gamma-Glutamylcysteine + ADP + Phosphate + H+ | cytosol | 6.3.2.2 | sgy:Sgly_0924 or soi:I872_09625 | -
GLUTATHIONE PEROXIDASE 6 | H2O2 + 2 GSH -> 2 H2O + Oxidized glutathione | cytosol | 1.11.1.9 | hnv:DDQ68_09285 | -
Glutathione Reductase (Nadph) | NADPH + H+ + Oxidized glutathione <-> NADP + 2 GSH | cytosol | 1.6.4.2, 1.8.1.7 | llm:llmg_2331 or soi:I872_06960 | -

Genes: hnv:DDQ68_09285, llm:llmg_2331, soi:I872_06960, sgy:Sgly_0924, soi:I872_09625, soi:I872_04135

Subsystem: Glutathione metabolism